One subsystem of GEM_ADVE_OB3b (junwony/OB3b_GEM), a genome-scale metabolic model of an organism or community that the file does not name: 23 reactions and 23 genes.
The model file names no subsystems; reactions are grouped by the subsystem or pathway that their identifiers have in BiGG, VMH, KEGG or MetaCyc, so a group may be only a fragment of its pathway.

1. ATP:L-aspartate 4-phosphotransferase, EC 2.7.2.4
   ATP + L-Aspartate <=> ADP + 4-Phospho-L-aspartate  (cytosol)
   Genes: ADVE02_v2_10189
   Rhea 23779; KEGG R00480; MetaNetX MNXR96085

2. L-Aspartate-4-semialdehyde:NADP+ oxidoreductase (phosphorylating), EC 1.2.1.11
   NADPH + H+ + 4-Phospho-L-aspartate => NADP + Phosphate + L-Aspartate4-semialdehyde  (cytosol)
   Genes: ADVE02_v2_11383
   Rhea 24287; KEGG R02291; MetaNetX MNXR96039

3. L-Homoserine:NAD+ oxidoreductase, EC 1.1.1.3
   NAD + L-Homoserine <=> NADH + H+ + L-Aspartate4-semialdehyde  (cytosol)
   Genes: ADVE02_v2_10763
   Rhea 15760; KEGG R01773; MetaNetX MNXR100735

4. L-Homoserine:NADP+ oxidoreductase, EC 1.1.1.3
   NADP + L-Homoserine <=> NADPH + H+ + L-Aspartate4-semialdehyde  (cytosol)
   Genes: ADVE02_v2_10763
   Rhea 15763, 15764; KEGG R01775; MetaNetX MNXR100734

5. ATP:L-homoserine O-phosphotransferase, EC 2.7.1.39
   ATP + L-Homoserine <=> ADP + H+ + O-Phospho-L-homoserine  (cytosol)
   Genes: ADVE02_v2_11436
   Rhea 13988; KEGG R01771; MetaNetX MNXR100737

6. O-phospho-L-homoserine phosphate-lyase (adding water;L-threonine-forming), EC 4.2.3.1, 4.2.99.2
   H2O + O-Phospho-L-homoserine => Phosphate + L-Threonine  (cytosol)
   Genes: ADVE02_v2_13032
   Rhea 10841, 10843; KEGG R01466; MetaNetX MNXR104846

7. O-phospho-L-serine phosphohydrolase, EC 3.1.3.3
   H2O + phosphoserine => Phosphate + L-Serine  (cytosol)
   Genes: ADVE02_v2_11212
   Rhea 24874, 21209; KEGG R00582; MetaNetX MNXR103260

8. 5,10-Methylenetetrahydrofolate:glycine hydroxymethyltransferase, EC 2.1.2.1
   H2O + Glycine + 5-10-Methylenetetrahydrofolate <=> L-Serine + Tetrahydrofolate  (cytosol)
   Genes: ADVE02_v2_13825
   Rhea 15484; KEGG R00945; MetaNetX MNXR141852, MNXR139018

9. L-serine hydro-lyase [adding 1-C-(indol-3-yl)glycerol 3-phosphate; L-tryptophan and glyceraldehyde-3-phosphate-forming], EC 4.2.1.20
   L-Serine + Indoleglycerol phosphate => H2O + L-Tryptophan + Glyceraldehyde3-phosphate  (cytosol)
   Genes: ADVE02_v2_11517 and ADVE02_v2_11890
   Rhea 10533, 10535; KEGG R02722; MetaNetX MNXR104343

10. L-Serine:glyoxylate aminotransferase, EC 2.6.1.45
   Glyoxalate + L-Serine <=> Glycine + Hydroxypyruvate  (cytosol)
   Genes: ADVE02_v2_12567
   Rhea 19128; KEGG R00588; MetaNetX MNXR104361

11. glycine:oxygen oxidoreductase (deaminating), EC 1.4.3.3, 1.4.3.19, 1.4.3.2
   H2O + O2 + Glycine => NH3 + H2O2 + Glyoxalate  (cytosol)
   Genes: ADVE02_v2_12142
   Rhea 11535, 11533; KEGG R00366; MetaNetX MNXR100352

12. glycine:lipoylprotein oxidoreductase (decarboxylating and acceptor-aminomethylating), EC 1.4.4.2
   Glycine + H+ + Lipoylprotein => CO2 + S-Aminomethyldihydrolipoylprotein  (cytosol)
   Genes: ADVE02_v2_12327 or ADVE02_v2_12326
   KEGG R03425; MetaNetX MNXR100067

13. S-aminomethyldihydrolipoylprotein:(6S)-tetrahydrofolate aminomethyltransferase (ammonia-forming), EC 2.1.2.10
   Tetrahydrofolate + S-Aminomethyldihydrolipoylprotein => NH3 + 5-10-Methylenetetrahydrofolate + Dihydrolipolprotein  (cytosol)
   Genes: ADVE02_v2_12325 and ADVE02_v2_12324
   Rhea 16948; KEGG R04125; MetaNetX MNXR139249, MNXR142211

14. dihydrolipoylprotein:NAD+ oxidoreductase, EC 1.8.1.4
   NAD + Dihydrolipolprotein <=> NADH + H+ + Lipoylprotein  (cytosol)
   Genes: ADVE02_v2_12325 or (ADVE02_v2_12326 and ADVE02_v2_12325 and ADVE02_v2_12327)
   KEGG R03815; MetaNetX MNXR100069

15. Succinyl-CoA:glycine C-succinyl-transferase(decarboxylating), EC 2.3.1.37
   Glycine + H+ + Succinyl-CoA => CoA + CO2 + 5-Aminolevulinate  (cytosol)
   Genes: ADVE02_v2_11088
   Rhea 12922, 12924; KEGG R00830; MetaNetX MNXR95695

16. Acetyl-CoA:glycine C-acetyltransferase, EC 2.3.1.29
   Acetyl-CoA + Glycine <=> L-2-Amino-acetoacetate + CoA  (cytosol)
   Genes: ADVE02_v2_12831

17. D-Glycerate:NADP+ 2-oxidoreductase, EC 1.1.1.81, 1.1.1.79
   NADPH + H+ + Hydroxypyruvate => NADP + Glycerate  (cytosol)
   Genes: ADVE02_v2_12566 and ADVE02_v2_13737
   Rhea 18659, 18660; KEGG R01392; MetaNetX MNXR141873, MNXR100336

18. ATP:(R)-glycerate 3-phosphotransferase, EC 2.7.1.31
   ATP + Glycerate <=> ADP + H+ + 3-Phosphoglycerate  (cytosol)
   Genes: ADVE02_v2_12558
   Rhea 23519, 23517; KEGG R01514; MetaNetX MNXR141891, MNXR100328

19. 3-Phospho-D-glycerate:NAD+ 2-oxidoreductase, EC 1.1.1.95
   NAD + 3-Phosphoglycerate <=> NADH + H+ + 3-Phosphonooxypyruvate  (cytosol)
   Genes: ADVE02_v2_12858
   Rhea 12644; KEGG R01513; MetaNetX MNXR132639, MNXR102527

20. 3-Phosphoserine:2-oxoglutarate aminotransferase, EC 2.6.1.52
   2-Oxoglutarate + phosphoserine <=> L-Glutamate + 3-Phosphonooxypyruvate  (cytosol)
   Genes: ADVE02_v2_12859
   Rhea 14332; KEGG R04173; MetaNetX MNXR103225

21. D-Glycerate:NAD+ 2-oxidoreductase, EC 1.1.1.81, 1.1.1.29, 1.1.1.26
   NADH + H+ + Hydroxypyruvate => NAD + Glycerate  (cytosol)
   Genes: ADVE02_v2_12566 and ADVE02_v2_13737
   Rhea 17907; KEGG R01388; MetaNetX MNXR141813, MNXR100325

22. choline dehydrogenase, EC 1.1.1.1
   NAD + Choline <=> NADH + H+ + Betaine aldehyde  (cytosol)
   Genes: ADVE02_v2_11496
   Rhea 33052, 33054; KEGG R08557; MetaNetX MNXR96697

23. (R)-1-Aminopropan-2-ol:NAD+ oxidoreductase, EC 1.1.1.75
   NADH + H+ + Aminoacetone => NAD + 1-Aminopropan-2-ol  (cytosol)

Genes: ADVE02_v2_12325, ADVE02_v2_12326, ADVE02_v2_12327, ADVE02_v2_10189, ADVE02_v2_12558, ADVE02_v2_13825, ADVE02_v2_12142, ADVE02_v2_10763, ADVE02_v2_11383, ADVE02_v2_12566, ADVE02_v2_13737, ADVE02_v2_11436, ADVE02_v2_11212, ADVE02_v2_13032, ADVE02_v2_11088, ADVE02_v2_12858, ADVE02_v2_12324, ADVE02_v2_11496, ADVE02_v2_11517, ADVE02_v2_11890, ADVE02_v2_12859, ADVE02_v2_12567, ADVE02_v2_12831

Subsystem: Glycine, serine and threonine metabolism